AGORA2 Haemophilus influenzae PittII: Respiration
Organism: Haemophilus influenzae PittII
21 reactions and 5 genes.
Reactions are grouped by the subsystem they have in other AGORA2 strains.

reaction | equation | compartment | EC | gene rule | PMID
ATP synthase (four protons for one ATP), periplasmatic | ADP [cytoplasm] + 4 proton [periplasm] + hydrogenphosphate [cytoplasm] -> ATP [cytoplasm] + Water [cytoplasm] + 3 proton [cytoplasm] | several | - | - | -
cytochrome oxidase bd (ubiquinol-8: 2 protons), periplasmatic | 2 proton [cytoplasm] + 0.5 O2 [cytoplasm] + Ubiquinol-8 [cytoplasm] -> Water [cytoplasm] + 2 proton [periplasm] + Ubiquinone-8 [cytoplasm] | several | - | - | -
formate dehydrogenase (quinone-8: 2 protons), periplasmatic | Formate [cytoplasm] + 3 proton [cytoplasm] + Ubiquinone-8 [cytoplasm] -> Carbon dioxide [cytoplasm] + 2 proton [periplasm] + Ubiquinol-8 [cytoplasm] | several | - | - | -
hydrogenase (ubiquinone-8: 2 protons), periplasmatic | Hydrogen [cytoplasm] + 2 proton [cytoplasm] + Ubiquinone-8 [cytoplasm] -> 2 proton [periplasm] + Ubiquinol-8 [cytoplasm] | several | - | - | -
NADH dehydrogenase (ubiquinone-8 ) | proton + Nicotinamide adenine dinucleotide - reduced + Ubiquinone-8 -> Nicotinamide adenine dinucleotide + Ubiquinol-8 | cytoplasm | 1.6.5.3 | CGSHIII_RS07635 | -
Respiratory nitrate reductase, periplasmic (Ubiquinol), periplasmatic | Nitrate [periplasm] + Ubiquinol-8 [cytoplasm] -> Water [periplasm] + Nitrite [periplasm] + Ubiquinone-8 [cytoplasm] | several | - | - | -
Ammonia-forming cytochrome c nitrite reductase, periplasmic (Menaquinol), periplasmatic | 2 proton [periplasm] + 3 Menaquinol 8 [cytoplasm] + Nitrite [periplasm] -> 2 Water [periplasm] + 3 Menaquinone 8 [cytoplasm] + Ammonium [periplasm] | several | - | - | -
NADH dehydrogenase (menaquinone-8 & 0 protons) | proton + Menaquinone 8 + Nicotinamide adenine dinucleotide - reduced -> Menaquinol 8 + Nicotinamide adenine dinucleotide | cytoplasm | 1.6.5.3 | CGSHIII_RS07635 | -
cytochrome oxidase bd (menaquinol-8: 2 protons), periplasmatic | 2 proton [cytoplasm] + Menaquinol 8 [cytoplasm] + 0.5 O2 [cytoplasm] -> Water [cytoplasm] + 2 proton [periplasm] + Menaquinone 8 [cytoplasm] | several | - | - | -
Dimethyl sulfoxide reductase (Menaquinol 8) | Dimethyl sulfoxide + Menaquinol 8 -> Dimethyl sulfide + Water + Menaquinone 8 | cytoplasm | 1.8.5.3 | CGSHIII_RS09030 and CGSHIII_RS09025 and CGSHIII_RS09035 | -
Dimethyl sulfoxide reductase (Menaquinol), periplasmatic | Dimethyl sulfoxide [periplasm] + Menaquinol 8 [cytoplasm] -> Dimethyl sulfide [periplasm] + Water [periplasm] + Menaquinone 8 [cytoplasm] | several | - | - | -
Respiratory nitrate reductase, periplasmic (Menaquinol), periplasmatic | Menaquinol 8 [cytoplasm] + Nitrate [periplasm] -> Water [periplasm] + Menaquinone 8 [cytoplasm] + Nitrite [periplasm] | several | - | - | -
Ammonia-forming cytochrome c nitrite reductase, periplasmic (Ubiquinol), periplasmatic | 2 proton [periplasm] + Nitrite [periplasm] + 3 Ubiquinol-8 [cytoplasm] -> 2 Water [periplasm] + Ammonium [periplasm] + 3 Ubiquinone-8 [cytoplasm] | several | - | - | -
Trimethylamine N-oxide reductase (menaquinol 8) | proton + Menaquinol 8 + Trimethylamine N-oxide -> Water + Menaquinone 8 + trimethylamine | cytoplasm | 1.6.6.9 | CGSHIII_RS09030 and CGSHIII_RS09025 and CGSHIII_RS09035 | -
Trimethylamine N-oxide reductase menaquinol 8 (extracellular) irreversible, periplasmatic | proton [periplasm] + Menaquinol 8 [cytoplasm] + Trimethylamine N-oxide [periplasm] -> Water [periplasm] + Menaquinone 8 [cytoplasm] + trimethylamine [periplasm] | several | - | - | -
Trimethylamine N-oxide reductase demethylmenaquinol 8 (extracellular), periplasmatic | 2-Demethylmenaquinol 8 [cytoplasm] + proton [periplasm] + Trimethylamine N-oxide [periplasm] <-> 2-Demethylmenaquinone 8 [cytoplasm] + Water [periplasm] + trimethylamine [periplasm] | several | - | - | -
NADH dehydrogenase (demethylmenaquinone-8 & 0 protons) | 2-Demethylmenaquinone 8 + proton + Nicotinamide adenine dinucleotide - reduced -> 2-Demethylmenaquinol 8 + Nicotinamide adenine dinucleotide | cytoplasm | 1.6.5.3 | CGSHIII_RS07635 | -
Dimethyl sulfoxide reductase (Demethylmenaquinol 8) | 2-Demethylmenaquinol 8 + Dimethyl sulfoxide -> 2-Demethylmenaquinone 8 + Dimethyl sulfide + Water | cytoplasm | 1.8.5.3 | CGSHIII_RS09035 and CGSHIII_RS09025 and CGSHIII_RS09030 | -
Dimethyl sulfoxide reductase (2-demethylmenaquinone), periplasmatic | 2-Demethylmenaquinol 8 [cytoplasm] + Dimethyl sulfoxide [periplasm] -> 2-Demethylmenaquinone 8 [cytoplasm] + Dimethyl sulfide [periplasm] + Water [periplasm] | several | - | - | -
Trimethylamine N-oxide reductase (demethylmenaquinol 8) | 2-Demethylmenaquinol 8 + proton + Trimethylamine N-oxide -> 2-Demethylmenaquinone 8 + Water + trimethylamine | cytoplasm | 1.6.6.9 | CGSHIII_RS09025 and CGSHIII_RS09035 and CGSHIII_RS09030 | -
Cytochrome c nitrite reductase | 6 Ferricytochrome c + 2 Water + Ammonium <-> 6 Ferrocytochrome C + 8 proton + Nitrite | cytoplasm | 1.7.2.2 | CGSHIII_RS09120 | -

Genes: CGSHIII_RS09030, CGSHIII_RS09025, CGSHIII_RS09035, CGSHIII_RS07635, CGSHIII_RS09120